One subsystem of SRR9274614.asm1 (Gibbons-Lab/2021_microbiome_course_data), a genome-scale metabolic model of an organism or community that the file does not name: 4 reactions and 5 genes.
The model file names no subsystems; reactions are grouped by the subsystem or pathway that their identifiers have in BiGG, VMH, KEGG or MetaCyc, so a group may be only a fragment of its pathway.

- N-Acetyl-D-mannosamine + H2O + Phosphoenolpyruvate <-> N-Acetylneuraminate + Phosphate in the cytosol. N-Acetylneuraminate pyruvate-lyase (EC 2.5.1.56), no gene assigned.
- H2O + Two linked disacharide pentapeptide and tripeptide murein units (uncrosslinked, middle of chain) -> D-Alanine + Two linked disacharide tetrapeptide and tripeptide murein units (uncrosslinked, middle of chain) in the periplasm. Murein D,D-carboxypeptidase (murein5p3p) (periplasm) (EC 3.4.16.4), no gene assigned.
- 2 Undecaprenyl-diphospho-N-acetylmuramoyl-(N-acetylglucosamine)-L-ala-D-glu-meso-2,6-diaminopimeloyl-D-ala-D-ala [cytosol] -> 2 H+ [cytosol] + Two linked disacharide pentapeptide murein units (uncrosslinked, middle of chain) [periplasm] + 2 Undecaprenyl diphosphate [cytosol]. Murein polymerizing transglycosylase, encoded by k141_133_170 or k141_41_23 or k141_42_112 or k141_42_117 or (k141_133_170 and k141_42_112) or (k141_41_23 and k141_42_112).
- Two linked disacharide pentapeptide murein units (uncrosslinked, middle of chain) -> D-Alanyl-D-alanine + Two disacharide linked murein units, pentapeptide corsslinked tripeptide (A2pm->A2pm) (middle of chain) in the periplasm. Murein crosslinking transpeptidase 1B:(A2pm->A2pm) (periplasm), encoded by k141_133_170 or k141_133_49 or k141_41_23.

Genes: k141_133_170, k141_133_49, k141_41_23, k141_42_112, k141_42_117

Subsystem: Murein Biosynthesis